Lactobacillus parabuchneri strain FAM21829 (Tjmoutinho/Lactobacillus): Porphyrin and chlorophyll metabolism
Organism: Lentilactobacillus parabuchneri
19 reactions and 5 genes.
The model file names no subsystems; reactions are grouped by the subsystem or pathway that their identifiers have in BiGG, VMH, KEGG or MetaCyc, so a group may be only a fragment of its pathway.

1. precorrin-8X methylmutase (rxn04052_c), EC 5.4.1.2, 5.4.99.60
   2 H+ + Cobalt-precorrin 8 <-> Cobyrinate  (cytosol)
   Genes: 152331_._19_._peg_._1150

2. cobyrinate:L-glutamine amido-ligase (ADP-forming) (rxn06979_c), EC 6.3.5.11
   2 H2O + 2 ATP + 2 L-Glutamine + Cobyrinate <-> 2 ADP + 2 Phosphate + 2 L-Glutamate + 2 H+ + Cob(II)yrinate diamide  (cytosol)
   Genes: 152331_._19_._peg_._2063

3. L-Glutamate:tRNA(Glu) ligase (AMP-forming) (rxn06937_c), EC 6.1.1.17, 6.1.1.24
   ATP + L-Glutamate + tRNA-Glu -> PPi + AMP + H+ + L-Glutamyl-tRNA-Glu  (cytosol)
   Genes: 152331_._19_._peg_._1820

4. Precorrin 8X 11,12-methylmutase (rxn03512_c), EC 5.4.1.2, 5.4.99.61
   3 H+ + Precorrin 8 <-> Hydrogenobyrinate  (cytosol)
   Genes: 152331_._19_._peg_._1150

5. Nicotinate-nucleotide:dimethylbenzimidazole phospho-D-ribosyltransferase (rxn02897_c), EC 2.4.2.21
   Nicotinate ribonucleotide + Dimethylbenzimidazole -> H+ + Niacin + alpha-Ribazole 5'-phosphate  (cytosol)

6. alpha-ribazole 5-phosphate phosphatase (rxn03150_c), EC 3.1.3.73
   H2O + alpha-Ribazole 5'-phosphate -> Phosphate + alpha-Ribazole  (cytosol)

7. Adenosylcobalamin 5'-phosphate synthase (rxn03538_c), EC 2.7.8.26
   alpha-Ribazole + Adenosylcobinamide-GDP -> H+ + GMP + Calomide  (cytosol)

8. Fe(II):oxygen oxidoreductase (rxn00056_c), EC 1.16.3.1
   2 H2O + 4 fe3 -> O2 + 4 H+ + 4 Fe2+  (cytosol)

9. protoheme ferro-lyase (protoporphyrin-forming) (rxn00224_c), EC 4.99.1.1
   Protoporphyrin + Fe2+ <-> Heme + 2 H+  (cytosol)
   Genes: 152331_._19_._peg_._678

10. S-Adenosyl-L-methionine:uroporphyrin-III C-methyltransferase (rxn02056_c), EC 4.99.1.4
   Sirohydrochlorin + Fe2+ -> 2 H+ + Siroheme  (cytosol)

11. ATP:cobinamide Cobeta-adenosyltransferase (rxn05029_c), EC 2.5.1.17
   ATP + H+ + Cobinamide -> Triphosphate + Adenosyl cobinamide  (cytosol)

12. Adenosyl cobinamide kinase (rxn03536_c), EC 2.7.1.156
   ATP + Adenosyl cobinamide <-> ADP + H+ + Adenosyl cobinamide phosphate  (cytosol)
   Genes: 152331_._19_._peg_._369

13. rxn04413 (rxn04413_c), EC 2.7.1.156
   GTP + Adenosyl cobinamide <-> GDP + H+ + Adenosyl cobinamide phosphate  (cytosol)
   Genes: 152331_._19_._peg_._369

14. Adenosyl cobinamide phosphate guanyltransferase (rxn03537_c), EC 2.7.7.62
   GTP + Adenosyl cobinamide phosphate -> PPi + H+ + Adenosylcobinamide-GDP  (cytosol)

15. Protoporphyrinogen-IX:oxygen oxidoreductase (rxn02304_c), EC 1.3.3.4
   6 H2O + 2 Protoporphyrin -> 3 O2 + 2 ProtoporphyrinogenIX  (cytosol)

16. Coproporphyrinogen:oxygen oxidoreductase(decarboxylating) (rxn02303_c), EC 1.3.3.3
   2 H2O + 2 CO2 + ProtoporphyrinogenIX -> O2 + 2 H+ + CoproporphyrinogenIII  (cytosol)

17. Uroporphyrinogen-III carboxy-lyase (rxn02288_c), EC 4.1.1.37
   4 CO2 + CoproporphyrinogenIII -> 4 H+ + UroporphyrinogenIII  (cytosol)

18. S-Adenosyl-L-methionine:uroporphyrin-III C-methyltransferase (rxn02287_c), EC 2.1.1.107
   2 S-Adenosyl-L-methionine + UroporphyrinogenIII -> 2 S-Adenosyl-homocysteine + H+ + Precorrin 2  (cytosol)

19. S-Adenosyl-L-methionine:uroporphyrin-III C-methyltransferase (rxn02774_c), EC 1.3.1.76
   NAD + Precorrin 2 -> NADH + 2 H+ + Sirohydrochlorin  (cytosol)

Genes: 152331_._19_._peg_._1820, 152331_._19_._peg_._369, 152331_._19_._peg_._1150, 152331_._19_._peg_._2063, 152331_._19_._peg_._678